blankName (JBiaggi/GECKO): Methane metabolism
Organism: Yarrowia lipolytica CLIB122
3 reactions and 12 genes.

1. formaldehyde dehydrogenase (443)
   NAD + formaldehyde + glutathione <-> H+_p+1 + NADH + S-formylglutathione  (cytoplasm)
   Genes: YALI0F09603g

2. S-formylglutathione hydralase (987)
   H2O + S-formylglutathione <-> H+_p+1 + formate + glutathione  (cytoplasm)
   Genes: YALI0C20405g

3. formate dehydrogenase (445)
   formate + NAD -> CO2 + NADH  (cytoplasm)
   Genes: YALI0A12353g or YALI0B19976g or YALI0B22506g or YALI0C08074g or YALI0C14344g or YALI0E14256g or YALI0E15840g or YALI0F13937g or YALI0F15983g or YALI0F28765g